Cofactor and Prosthetic Group Biosynthesis in an organism or community that the file does not name
Subsystem of GCF_964242455.1 (pascalaldo/bigg_models_data), a genome-scale metabolic model of an organism or community that the file does not name. It holds 85 reactions and 78 genes.
The model file names no subsystems; reactions are grouped by the subsystem or pathway that their identifiers have in BiGG, VMH, KEGG or MetaCyc, so a group may be only a fragment of its pathway.

- Chorismate + L-Glutamine => 4-amino-4-deoxychorismate + L-Glutamate in the cytosol. 4-amino-4-deoxychorismate synthase (EC 2.6.1.85), encoded by CLOINNGCF_964242455_06535.
- 4-amino-4-deoxychorismate => 4-Aminobenzoate + H+ + Pyruvate in the cytosol. 4-aminobenzoate synthase (EC 4.1.3.38), encoded by CLOINNGCF_964242455_02390.
- Glyceraldehyde 3-phosphate + H+ + Pyruvate => CO2 + 1-deoxy-D-xylulose 5-phosphate in the cytosol. 1-deoxy-D-xylulose 5-phosphate synthase (EC 2.2.1.7), encoded by CLOINNGCF_964242455_01510.
- 1-deoxy-D-xylulose 5-phosphate + H+ + NADPH => 2-C-methyl-D-erythritol 4-phosphate + NADP+ in the cytosol. 1-deoxy-D-xylulose reductoisomerase (EC 1.1.1.267), encoded by CLOINNGCF_964242455_01040.
- 2-C-methyl-D-erythritol 4-phosphate + CTP + H+ => 4-(cytidine 5'-diphospho)-2-C-methyl-D-erythritol + Diphosphate in the cytosol. 2-C-methyl-D-erythritol 4-phosphate cytidylyltransferase (EC 2.7.7.60), encoded by CLOINNGCF_964242455_17920.
- 4-(cytidine 5'-diphospho)-2-C-methyl-D-erythritol + ATP => 2-phospho-4-(cytidine 5'-diphospho)-2-C-methyl-D-erythritol + ADP + H+ in the cytosol. 4-(cytidine 5'-diphospho)-2-C-methyl-D-erythritol kinase (EC 2.7.1.148), encoded by CLOINNGCF_964242455_09525.
- 2-phospho-4-(cytidine 5'-diphospho)-2-C-methyl-D-erythritol => 2-C-methyl-D-erythritol 2,4-cyclodiphosphate + CMP in the cytosol. 2-C-methyl-D-erythritol 2,4-cyclodiphosphate synthase (EC 4.6.1.12), encoded by CLOINNGCF_964242455_04930.
- 2-C-methyl-D-erythritol 2,4-cyclodiphosphate + NADH => 1-hydroxy-2-methyl-2-(E)-butenyl 4-diphosphate + H2O + NAD+ in the cytosol. 2C-methyl-D-erythritol 2,4 cyclodiphosphate dehydratase, encoded by CLOINNGCF_964242455_01735.
- 1-hydroxy-2-methyl-2-(E)-butenyl 4-diphosphate + H+ + NADH => Dimethylallyl diphosphate + H2O + NAD+ in the cytosol. 1-hydroxy-2-methyl-2-(E)-butenyl 4-diphosphate reductase (dmpp) (EC 1.17.1.2), encoded by CLOINNGCF_964242455_01120 or CLOINNGCF_964242455_01755.
- Dimethylallyl diphosphate + Isopentenyl diphosphate => Geranyl diphosphate + Diphosphate in the cytosol. Dimethylallyltranstransferase (EC 2.5.1.1), encoded by CLOINNGCF_964242455_01505.
- Geranyl diphosphate + Isopentenyl diphosphate => Farnesyl diphosphate + Diphosphate in the cytosol. Geranyltranstransferase (EC 2.5.1.10), encoded by CLOINNGCF_964242455_01505.
- Farnesyl diphosphate + 5 Isopentenyl diphosphate => All-trans-Octaprenyl diphosphate + 5 Diphosphate in the cytosol. Octaprenyl pyrophosphate synthase (EC 2.5.1.90), no gene assigned.
- 1,4-Dihydroxy-2-naphthoate + All-trans-Octaprenyl diphosphate => 2-Demethylmenaquinone 8 + CO2 + H+ + Diphosphate in the cytosol. 1,4-dihydroxy-2-naphthoate octaprenyltransferase, no gene assigned.
- Farnesyl diphosphate + 8 Isopentenyl diphosphate + H+ => 8 Diphosphate + Undecaprenyl diphosphate in the cytosol. Undecaprenyl diphosphate synthase (EC 2.5.1.31), encoded by CLOINNGCF_964242455_01030.
- Isopentenyl diphosphate <=> Dimethylallyl diphosphate in the cytosol. Isopentenyl-diphosphate D-isomerase (EC 5.3.3.2), encoded by CLOINNGCF_964242455_01760.
- 1-hydroxy-2-methyl-2-(E)-butenyl 4-diphosphate + H+ + NADH => H2O + Isopentenyl diphosphate + NAD+ in the cytosol. 1-hydroxy-2-methyl-2-(E)-butenyl 4-diphosphate reductase (ipdp) (EC 1.17.1.2), encoded by CLOINNGCF_964242455_01120 or CLOINNGCF_964242455_01755.
- ATP + L-Cysteine + 1-deoxy-D-xylulose 5-phosphate + L-Tyrosine => 4-Hydroxy-benzyl alcohol + 4-Methyl-5-(2-phosphoethyl)-thiazole + L-Alanine + AMP + CO2 + H2O + H+ + Diphosphate in the cytosol. Thiazole phosphate synthesis, encoded by CLOINNGCF_964242455_00860 or CLOINNGCF_964242455_10000 or CLOINNGCF_964242455_10440 or CLOINNGCF_964242455_17475.
- 2-Methyl-4-amino-5-hydroxymethylpyrimidine diphosphate + 4-Methyl-5-(2-phosphoethyl)-thiazole + H+ => Diphosphate + Thiamin monophosphate in the cytosol. Thiamine-phosphate diphosphorylase (EC 2.5.1.3), encoded by CLOINNGCF_964242455_09720.
- ATP + Thiamin monophosphate => ADP + Thiamine diphosphate in the cytosol. Thiamine-phosphate kinase (EC 2.7.4.16), no gene assigned.
- 2 H2O + Thiamine diphosphate => H+ + 2 Phosphate + Thiamin in the cytosol. Acidphosphatase (EC 3.1.3.2), encoded by CLOINNGCF_964242455_17230.
- ATP + Dihydropteroate + L-Glutamate => ADP + 7,8-Dihydrofolate + H+ + Phosphate in the cytosol. Dihydrofolate synthase (EC 6.3.2.12, 6.3.2.17), encoded by CLOINNGCF_964242455_02590.
- 7,8-Dihydrofolate + H+ + NADPH <=> NADP+ + 5,6,7,8-Tetrahydrofolate in the cytosol. Dihydrofolate reductase (EC 1.5.1.3), encoded by CLOINNGCF_964242455_01225 or CLOINNGCF_964242455_05150 or CLOINNGCF_964242455_06850.
- ATP + L-Glutamate + TRNA (Glu) => AMP + L-Glutamyl-tRNA(Glu) + Diphosphate in the cytosol. Glutamyl-tRNA synthetase (EC 6.1.1.17, 6.1.1.24), encoded by CLOINNGCF_964242455_18200.
- L-Glutamyl-tRNA(Glu) + H+ + NADPH => L-Glutamate 1-semialdehyde + NADP+ + TRNA (Glu) in the cytosol. Glutamyl-tRNA reductase (EC 1.2.1.70), encoded by CLOINNGCF_964242455_00550.
- L-Glutamate 1-semialdehyde <=> 5-Amino-4-oxopentanoate in the cytosol. Glutamate-1-semialdehyde aminotransferase (EC 5.4.3.8), encoded by CLOINNGCF_964242455_00570.
- 2 5-Amino-4-oxopentanoate => 2 H2O + H+ + Porphobilinogen in the cytosol. Porphobilinogen synthase (EC 4.2.1.24), encoded by CLOINNGCF_964242455_00565.
- H2O + 4 Porphobilinogen => Hydroxymethylbilane + 4 Ammonium in the cytosol. Hydroxymethylbilane synthase (EC 2.5.1.61, 4.3.1.8), no gene assigned.
- Hydroxymethylbilane => H2O + Uroporphyrinogen III in the cytosol. Uroporphyrinogen-III synthase (EC 4.2.1.75), encoded by CLOINNGCF_964242455_00560.
- 2 S-Adenosyl-L-methionine + Uroporphyrinogen III => 2 S-Adenosyl-L-homocysteine + Dihydrosirohydrochlorin + H+ in the cytosol. Uroporphyrinogen methyltransferase (EC 2.1.1.107), encoded by CLOINNGCF_964242455_00560 or CLOINNGCF_964242455_00575.
- Dihydrosirohydrochlorin + NAD+ => H+ + NADH + Sirohydrochlorin in the cytosol. Sirohydrochlorin dehydrogenase (NAD) (EC 1.3.1.76), encoded by CLOINNGCF_964242455_00575.
- Fe2+ + Sirohydrochlorin => 3 H+ + Siroheme in the cytosol. Sirohydrochlorin ferrochelatase (EC 4.99.1.4), encoded by CLOINNGCF_964242455_00575.
- 4 H+ + Uroporphyrinogen III => 4 CO2 + Coproporphyrinogen III in the cytosol. Uroporphyrinogen decarboxylase (uroporphyrinogen III) (EC 4.1.1.37), encoded by CLOINNGCF_964242455_02780.
- Coproporphyrinogen III + 2 H+ + O2 => 2 CO2 + 2 H2O + Protoporphyrinogen IX in the cytosol. Coproporphyrinogen oxidase (O2 required) (EC 1.3.3.3), encoded by CLOINNGCF_964242455_01105.
- 1.5 O2 + Protoporphyrinogen IX => 3 H2O + Protoporphyrin in the cytosol. Protoporphyrinogen oxidase (aerobic) (EC 1.3.3.4), encoded by CLOINNGCF_964242455_16135 or CLOINNGCF_964242455_19200.
- Fe2+ + Protoporphyrin => 2 H+ + Protoheme in the cytosol. Ferrochelatase (EC 4.99.1.1), no gene assigned.
- 3 Fumarate + Protoporphyrinogen IX => Protoporphyrin + 3 Succinate in the cytosol. Protoporphyrinogen oxidase (anaerobic) (EC 1.3.3.4), encoded by CLOINNGCF_964242455_19200.
- L-Glutamate + 2-Oxo-3-hydroxy-4-phosphobutanoate <=> 2-Oxoglutarate + O-Phospho-4-hydroxy-L-threonine in the cytosol. O-Phospho-4-hydroxy-L-threonine:2-oxoglutarate aminotransferase (EC 2.6.1.52), encoded by CLOINNGCF_964242455_08430.
- H2O + O-Phospho-4-hydroxy-L-threonine => 4-Hydroxy-L-threonine + Phosphate in the cytosol. 4-Hydroxy-L-threonine synthase (EC 4.2.3.1), encoded by CLOINNGCF_964242455_07495.
- 4-Hydroxy-L-threonine + ATP => ADP + H+ + O-Phospho-4-hydroxy-L-threonine in the cytosol. 4-Hydroxy-L-threonine kinase (EC 2.7.1), no gene assigned.
- Glyceraldehyde 3-phosphate + L-Glutamine + D-Ribulose 5-phosphate <=> L-Glutamate + 3 H2O + H+ + Phosphate + Pyridoxal 5'-phosphate in the cytosol. Pyridoxal 5-phosphate synthase (EC 4.3.3.6), no gene assigned.
- H2O + Pyridoxal 5'-phosphate => Phosphate + Pyridoxal in the cytosol. Pyridoxal 5-phosphate phosphatase (EC 3.1.3.74), encoded by CLOINNGCF_964242455_15405 or CLOINNGCF_964242455_15560 or CLOINNGCF_964242455_17865.
- 2-Demethylmenaquinol 8 + S-Adenosyl-L-methionine => S-Adenosyl-L-homocysteine + H+ + Menaquinol 8 in the cytosol. S-adenosylmethione:2-demthylmenaquinole methyltransferase (menaquinone 8) (EC 2.1.1.163), encoded by CLOINNGCF_964242455_10420.
- L-Aspartate + Fumarate => H+ + Iminoaspartate + Succinate in the cytosol. L-aspartate oxidase (EC 1.5.99), encoded by CLOINNGCF_964242455_09340.
- Dihydroxyacetone phosphate + Iminoaspartate => 2 H2O + Phosphate + Quinolinate in the cytosol. Quinolinate synthase (EC 2.5.1.72), encoded by CLOINNGCF_964242455_09345.
- 2 H+ + 5-Phospho-alpha-D-ribose 1-diphosphate + Quinolinate => CO2 + Nicotinate D-ribonucleotide + Diphosphate in the cytosol. Nicotinate-nucleotide diphosphorylase (carboxylating) (EC 2.4.2.19), encoded by CLOINNGCF_964242455_09335.
- D-Ribulose 5-phosphate => 3,4-dihydroxy-2-butanone 4-phosphate + Formate in the cytosol. 3,4-Dihydroxy-2-butanone-4-phosphate synthase (EC 4.1.99.12), encoded by CLOINNGCF_964242455_12175.
- 4-(1-D-Ribitylamino)-5-aminouracil + 3,4-dihydroxy-2-butanone 4-phosphate => 6,7-Dimethyl-8-(1-D-ribityl)lumazine + 2 H2O + Phosphate in the cytosol. Riboflavin synthase (EC 2.5.1.78, 2.5.1.9), encoded by CLOINNGCF_964242455_12170 or CLOINNGCF_964242455_12180.
- 2 6,7-Dimethyl-8-(1-D-ribityl)lumazine => 4-(1-D-Ribitylamino)-5-aminouracil + Riboflavin C17H20N4O6 in the cytosol. Riboflavin synthase (EC 2.5.1.9), encoded by CLOINNGCF_964242455_12180.
- ATP + Riboflavin C17H20N4O6 => ADP + FMN C17H19N4O9P + H+ in the cytosol. Riboflavin kinase (EC 2.7.1.26), encoded by CLOINNGCF_964242455_01465.
- ATP + FMN C17H19N4O9P + H+ => FAD + Diphosphate in the cytosol. FMN adenylyltransferase (EC 2.7.7.2), encoded by CLOINNGCF_964242455_01465.
- FMN C17H19N4O9P + H+ + NADPH => Reduced FMN + NADP+ in the cytosol. FMN reductase (EC 1.5.1.-, 1.5.1.38, 1.5.1.39), encoded by CLOINNGCF_964242455_10970 or CLOINNGCF_964242455_19215.
- 2-Dehydropantoate + H+ + NADPH => NADP+ + (R)-Pantoate in the cytosol. 2-dehydropantoate 2-reductase (EC 1.1.1.169), encoded by CLOINNGCF_964242455_04175 or CLOINNGCF_964242455_15235.
- Beta-Alanine + ATP + (R)-Pantoate => AMP + H+ + (R)-Pantothenate + Diphosphate in the cytosol. Pantothenate synthase (EC 6.3.2.1), no gene assigned.
- ATP + (R)-Pantothenate => D-4'-Phosphopantothenate + ADP + H+ in the cytosol. Pantothenate kinase (EC 2.7.1.33), encoded by CLOINNGCF_964242455_04860 or CLOINNGCF_964242455_07830.
- D-4'-Phosphopantothenate + CTP + L-Cysteine => N-((R)-4-Phosphopantothenoyl)-L-cysteine + CMP + H+ + Diphosphate in the cytosol. Phosphopantothenate-cysteine ligase (EC 6.3.2.5), encoded by CLOINNGCF_964242455_07825.
- N-((R)-4-Phosphopantothenoyl)-L-cysteine + H+ => CO2 + Pantetheine 4'-phosphate in the cytosol. Phosphopantothenoylcysteine decarboxylase (EC 4.1.1.36), encoded by CLOINNGCF_964242455_07825.
- ATP + H+ + Pantetheine 4'-phosphate => Dephospho-CoA + Diphosphate in the cytosol. Pantetheine-phosphate adenylyltransferase (EC 2.7.7.3), encoded by CLOINNGCF_964242455_00455.
- ATP + Dephospho-CoA => ADP + CoA + H+ in the cytosol. Dephospho-CoA kinase (EC 2.7.1.24), encoded by CLOINNGCF_964242455_13240.
- D-Erythrose 4-phosphate + H2O + NAD+ <=> 4-Phospho-D-erythronate + 2 H+ + NADH in the cytosol. Erythrose 4-phosphate dehydrogenase (EC 1.2.1.72), no gene assigned.
- 4-Phospho-D-erythronate + NAD+ <=> H+ + NADH + 2-Oxo-3-hydroxy-4-phosphobutanoate in the cytosol. Erythronate 4-phosphate (4per) dehydrogenase (EC 1.1.1.290), encoded by CLOINNGCF_964242455_16755.
- ATP + GDP => AMP + H+ + Guanosine 3',5'-bis(diphosphate) in the cytosol. GDP diphosphokinase (EC 2.7.6.5), encoded by CLOINNGCF_964242455_02190.
- H2O + Guanosine 3',5'-bis(diphosphate) => GDP + Diphosphate in the cytosol. Guanosine-3',5'-bis(diphosphate) 3'-diphosphatase (EC 3.1.7.2), encoded by CLOINNGCF_964242455_02190.
- GTP + H2O => 2-Amino-4-hydroxy-6-(erythro-1,2,3-trihydroxypropyl)dihydropteridine triphosphate + Formate + H+ in the cytosol. GTP cyclohydrolase I (EC 3.5.4.16), no gene assigned.
- 2-Amino-4-hydroxy-6-(erythro-1,2,3-trihydroxypropyl)dihydropteridine triphosphate + H2O => Dihydroneopterin monophosphate + H+ + Diphosphate in the cytosol. Dihydroneopterin triphosphate pyrophosphatase (EC 3.6.1.67), encoded by CLOINNGCF_964242455_02535 or CLOINNGCF_964242455_12375.
- Dihydroneopterin monophosphate + H2O => Dihydroneopterin + Phosphate in the cytosol. Dihydroneopterin monophosphate dephosphorylase (EC 3.6.1.-), encoded by CLOINNGCF_964242455_02535 or CLOINNGCF_964242455_12375.
- GTP + 3 H2O => 2,5-Diamino-6-(ribosylamino)-4-(3H)-pyrimidinone 5'-phosphate + Formate + 2 H+ + Diphosphate in the cytosol. GTP cyclohydrolase II (25drapp) (EC 3.5.4.25), encoded by CLOINNGCF_964242455_12175.
- 2,5-Diamino-6-(ribosylamino)-4-(3H)-pyrimidinone 5'-phosphate + H2O + H+ => 5-Amino-6-(5'-phosphoribosylamino)uracil + Ammonium in the cytosol. Diaminohydroxyphosphoribosylaminopryrimidine deaminase (25drapp) (EC 3.5.4.26), encoded by CLOINNGCF_964242455_09260.
- 5-Amino-6-(5'-phosphoribosylamino)uracil + H+ + NADPH => 5-Amino-6-(5'-phosphoribitylamino)uracil + NADP+ in the cytosol. 5-amino-6-(5-phosphoribosylamino)uracil reductase (EC 1.1.1.193), encoded by CLOINNGCF_964242455_09260 or CLOINNGCF_964242455_12165.
- 5-Amino-6-(5'-phosphoribitylamino)uracil + H2O => 4-(1-D-Ribitylamino)-5-aminouracil + Phosphate in the cytosol. Pyrimidine phosphatase (EC 3.1.3.-, 3.1.3.104), encoded by CLOINNGCF_964242455_07300.
- ATP + GTP => AMP + Guanosine 3'-diphosphate 5'-triphosphate + H+ in the cytosol. GTP diphosphokinase (EC 2.7.6.5), encoded by CLOINNGCF_964242455_01470 or CLOINNGCF_964242455_02190.
- Guanosine 3'-diphosphate 5'-triphosphate + H2O => H+ + Phosphate + Guanosine 3',5'-bis(diphosphate) in the cytosol. Guanosine-5'-triphosphate,3'-diphosphate diphosphatase (EC 3.6.1.11, 3.6.1.40), no gene assigned.
- 4-Methyl-5-(2-hydroxyethyl)-thiazole + ATP => 4-Methyl-5-(2-phosphoethyl)-thiazole + ADP + H+ in the cytosol. Hydroxyethylthiazole kinase (EC 2.7.1.50), encoded by CLOINNGCF_964242455_09725 or CLOINNGCF_964242455_17475.
- 4-Amino-5-hydroxymethyl-2-methylpyrimidine + ATP => 4-Amino-2-methyl-5-phosphomethylpyrimidine + ADP + H+ in the cytosol. Hydroxymethylpyrimidine kinase (ATP) (EC 2.7.1.49), encoded by CLOINNGCF_964242455_12045.
- 4-Amino-2-methyl-5-phosphomethylpyrimidine + ATP => 2-Methyl-4-amino-5-hydroxymethylpyrimidine diphosphate + ADP in the cytosol. Phosphomethylpyrimidine kinase (EC 2.7.4.7), encoded by CLOINNGCF_964242455_08145 or CLOINNGCF_964242455_12045.
- 2-Methyl-4-amino-5-hydroxymethylpyrimidine diphosphate + H2O => 4-Amino-2-methyl-5-phosphomethylpyrimidine + H+ + Phosphate in the cytosol. 2-Methyl-4-amino-5-hydroxymethylpyrimidine diphosphatase, encoded by CLOINNGCF_964242455_07295 or CLOINNGCF_964242455_17865.
- Chorismate <=> Isochorismate in the cytosol. Isochorismate synthase (EC 5.4.4.2), no gene assigned.
- H2O + Isochorismate => 2,3-Dihydro-2,3-dihydroxybenzoate + Pyruvate in the cytosol. Isochorismatase (EC 3.3.2.1), encoded by CLOINNGCF_964242455_07380 or CLOINNGCF_964242455_13065 or CLOINNGCF_964242455_14080.
- 2,3-Dihydro-2,3-dihydroxybenzoate + NAD+ <=> 2,3-Dihydroxybenzoate + H+ + NADH in the cytosol. 2,3-dihydro-2,3-dihydroxybenzoate dehydrogenase (EC 1.3.1.28), encoded by CLOINNGCF_964242455_07740.
- ATP + L-Threonine => ADP + H+ + L-Threonine O-3-phosphate in the cytosol. L threonine kinase (EC 2.7.1.177), encoded by CLOINNGCF_964242455_13855 or CLOINNGCF_964242455_19050.
- H2O + NAD+ => AMP + 2 H+ + NMN in the cytosol. NAD diphosphatase (EC 3.6.1.22, 3.6.1.9), encoded by CLOINNGCF_964242455_02985.
- ATP + H+ + NMN => NAD+ + Diphosphate in the cytosol. Nicotinamide-nucleotide adenylyltransferase (EC 2.7.7.1, 2.7.7.18), encoded by CLOINNGCF_964242455_00705.
- ATP + NAD+ => ADP + H+ + NADP+ in the cytosol. NAD kinase (EC 2.7.1.23), encoded by CLOINNGCF_964242455_10025.
- ATP + Deamino-NAD+ + Ammonium => AMP + H+ + NAD+ + Diphosphate in the cytosol. NAD synthase (nh3) (EC 6.3.1.5, 6.3.5.1), encoded by CLOINNGCF_964242455_09230.
- O-Succinylbenzoyl-CoA => CoA + 1,4-Dihydroxy-2-naphthoate in the cytosol. Naphthoate synthase (EC 4.1.3.36), encoded by CLOINNGCF_964242455_13430.
- ATP + N Ribosylnicotinamide => ADP + H+ + NMN in the cytosol. Ribosylnicotinamide kinase (EC 2.7.1.22), no gene assigned.